Rhizobium_leguminosarum_bv._viciae_3841_SEED_model (yw595/SEED): KDO2-Lipid A biosynthesis
Organism: Rhizobium johnstonii 3841
9 reactions and 8 genes.

reaction | equation | compartment | EC | gene rule | PMID
(R)-3-Hydroxytetradecanoly-[acyl-carrier-protein]:UDP-N-acetyl- | UDP-N-acetylglucosamine + HMA -> UDP-3-O-(beta-hydroxymyristoyl)-N-acetylglucosamine + ACP | cytosol | 2.3.1.129 | peg.2312 | -
UDP-3-O-acetylglucosamine deacetylase | H2O + UDP-3-O-(beta-hydroxymyristoyl)-N-acetylglucosamine <-> Acetate + UDP-3-O-(beta-hydroxymyristoyl)-D-glucosamine | cytosol | 3.5.1.- | peg.3406 | -
UDP-3-O-(3-hydroxymyristoyl)glucosamine acyltransferase | UDP-3-O-(beta-hydroxymyristoyl)-D-glucosamine + HMA -> H+ + UDP-2,3-bis(3-hydroxytetradecanoyl)glucosamine + ACP | cytosol | 2.3.1.- | peg.2310 | -
UDP-2,3-bis(3-hydroxytetradecanoyl)-beta-D-glucosamine:2,3-bis-(3- | UDP-2,3-bis(3-hydroxytetradecanoyl)glucosamine + Lipid X <-> UDP + Lipid A disaccharide | cytosol | 2.4.1.182 | peg.2314 | -
ATP:2,3,2',3'-tetrakis(3-hydroxytetradecanoyl)-D-glucosaminyl-beta- | ATP + Lipid A disaccharide <-> ADP + Lipid IV(A) | cytosol | 2.7.1.130 | peg.951 | -
3-deoxy-D-manno-octulosonic acid transferase | CMP-KDO + Lipid IV(A) <-> CMP + KDO-lipid IV(A) | cytosol | 2.-.-.- | peg.949 | -
3-deoxy-D-manno-octulosonic acid transferase | CMP-KDO + KDO-lipid IV(A) <-> CMP + kdo2-lipid iva | cytosol | 2.-.-.- | peg.949 | -
Endotoxin Synthesis (lauroyl transferase) | kdo2-lipid iva + Dodecanoyl-ACP -> Lauroyl-KDO2-lipid IV(A) + ACP | cytosol | 2.3.1.- | peg.2908 | -
2-Dehydro-3-deoxy-D-octonate-8-phosphate | H2O + Phosphoenolpyruvate + D-Arabinose5-phosphate -> Phosphate + H+ + 3-Deoxy-D-manno-octulosonate8-phosphate | cytosol | 4.1.2.16 | peg.2319 | -

Genes: peg.2312, peg.2319, peg.949, peg.3406, peg.2314, peg.2908, peg.951, peg.2310